MIT1002-GEM (C-CoMP-STC/GEM-mit1002): Tryptophan metabolism
Organism: an organism or community that the file does not name
5 reactions and 2 genes.
The model file names no subsystems; reactions are grouped by the subsystem or pathway that their identifiers have in BiGG, VMH, KEGG or MetaCyc, so a group may be only a fragment of its pathway.

reaction | equation | compartment | EC | gene rule | PMID
3-Hydroxy-L-kynurenine hydrolase | H2O + 3-Hydroxy-L-kynurenine -> L-Alanine + H+ + 3-Hydroxyanthranilate | cytosol | 3.7.1.3 | kynU | -
L-Kynurenine hydrolase | H2O + L-Kynurenine <-> L-Alanine + H+ + Anthranilate | cytosol | 3.7.1.3 | kynU | -
L-tryptophan:oxygen 2,3-oxidoreductase (decyclizing) | O2 + L-Tryptophan -> N-Formylkynurenine | cytosol | 1.13.11.52, 1.13.11.11 | tdo2 or tdo2 | -
Formylkynurenine hydrolase | H2O + N-Formylkynurenine -> L-Alanine + H+ + Formylanthranilate | cytosol | 3.7.1.3 | kynU | -
rxn02989 | 2-Amino-3-carboxymuconate semialdehyde -> H2O + Quinolinate | cytosol | - | - | -